Cardiolipin Biosynthesis CL(i-13:0/i-21:0/i-13:0/a-17:0)[rac] (SMP0485980)

Organism: Homo sapiens
Category: Metabolite Pathway / Metabolic

Reactions among these elements:
1. Dihydroxyacetone phosphate + NADH => Glycerol 3-phosphate + NAD; catalysed by Glycerol-3-phosphate dehydrogenase [NAD(+)], cytoplasmic (GPD1)
2. Isotridecanoyl-CoA + Glycerol 3-phosphate => Coenzyme A + LysoPA(i-13:0/0:0); catalysed by Glycerol-3-phosphate acyltransferase (GPAM)
3. LysoPA(i-13:0/0:0) + Isoheneicosanoyl-CoA => PA(i-13:0/i-21:0) + Coenzyme A; catalysed by 1-Acyl-sn-glycerol-3-phosphate acyltransferase epsilon (AGPAT5)
4. Cytidine triphosphate + PA(i-13:0/i-21:0) => Pyrophosphate + CDP-DG(i-13:0/i-21:0); catalysed by Phosphatidate cytidylyltransferase 2 (CDS2)
5. CDP-DG(i-13:0/i-21:0) + Glycerol 3-phosphate => PGP(i-13:0/i-21:0) + Cytidine monophosphate; catalysed by CDP-diacylglycerol--glycerol-3-phosphate 3-phosphatidyltransferase, mitochondrial (PGS1)

Proteins:
Glycerol-3-phosphate dehydrogenase [NAD(+)], cytoplasmic (GPD1, P21695); 1-Acyl-sn-glycerol-3-phosphate acyltransferase epsilon (AGPAT5, Q9NUQ2); Phosphatidate cytidylyltransferase 2 (CDS2, O95674); CDP-diacylglycerol--glycerol-3-phosphate 3-phosphatidyltransferase, mitochondrial (PGS1, Q32NB8); Phosphatidylglycerophosphatase and protein-tyrosine phosphatase 1 (PTPMT1, Q8WUK0); Cardiolipin synthase (CRLS1, Q9UJA2); Glycerol-3-phosphate acyltransferase

Genes in the diagram:
GPAM

Metabolites:
CDP-DG(i-13:0/a-17:0); CDP-DG(i-13:0/i-21:0); Coenzyme A; Cytidine monophosphate; Cytidine triphosphate; Dihydroxyacetone phosphate; Glycerol 3-phosphate; Hydrogen Ion; Isoheneicosanoyl-CoA; Isotridecanoyl-CoA; LysoPA(i-13:0/0:0); NAD; NADH; PA(i-13:0/i-21:0); PG(16:0/16:0); PGP(i-13:0/i-21:0); Phosphate; Pyrophosphate; Water

Summary:
Cardiolipin (CL) is an important component of the inner mitochondrial membrane where it constitutes about 20% of the total lipid composition. It is essential for the optimal function of numerous enzymes that are involved in mitochondrial energy metabolism (Wikipedia). Cardiolipin biosynthesis occurs mainly in the mitochondria, but there also exists an alternative synthesis route for CDP-diacylglycerol that takes place in the endoplasmic reticulum. This second route may supplement this pathway. All membrane-localized enzymes are coloured dark green in the image. First, dihydroxyacetone phosphate (or glycerone phosphate) from glycolysis is used by the cytosolic enzyme glycerol-3-phosphate dehydrogenase [NAD(+)] to synthesize sn-glycerol 3-phosphate. Second, the mitochondrial outer membrane enzyme glycerol-3-phosphate acyltransferase esterifies an acyl-group to the sn-1 position of sn-glycerol 3-phosphate to form 1-acyl-sn-glycerol 3-phosphate (lysophosphatidic acid or LPA). Third, the enzyme 1-acyl-sn-glycerol-3-phosphate acyltransferase converts LPA into phosphatidic acid (PA or 1,2-diacyl-sn-glycerol 3-phosphate) by esterifying an acyl-group to the sn-2 position of the glycerol backbone. PA is then transferred to the inner mitochondrial membrane to continue cardiolipin synthesis. Fourth, magnesium-dependent phosphatidate cytidylyltransferase catalyzes the conversion of PA into CDP-diacylglycerol. Fifth, CDP-diacylglycerol--glycerol-3-phosphate 3-phosphatidyltransferase synthesizes phosphatidylglycerophosphate (PGP). Sixth, phosphatidylglycerophosphatase and protein-tyrosine phosphatase dephosphorylates PGP to form phosphatidylglycerol (PG). Last, cardiolipin synthase catalyzes the synthesis of cardiolipin by transferring a phosphatidyl group from a second CDP-diacylglycerol to PG. It requires a divalent metal cation cofactor.

References:
PMID 16678169, PMID 21173190, PMID 22409430, PMID 16460752, PMID 18238778, PMID 24549054, PMID 7772607, PMID 14702039, PMID 17974005